One subsystem of Model Exported from COBRA Toolbox (emilpaulitz/PCM), a genome-scale metabolic model of an organism or community that the file does not name: 12 reactions and 7 genes.

- NADP+ + Reduced FMN <-> NADPH + H+, proton + FMN; Riboflavin-5-phosphate in the chloroplast. FMNH2:NADP+ oxidoreductase (EC 1.5.1.38, 1.5.1.39), encoded by Potri.007G057200 or Potri.005G112900. Evidence and GPR from Uniprot or BRENDA
- H2O, water + FMN; Riboflavin-5-phosphate -> Orthophosphate + 2 H+, proton + Riboflavin in the chloroplast. FMN phosphatase; 3.1.3.102, encoded by EPI10_004005.
- 4 H2O, water + Guanosine triphosphate <-> 2 Orthophosphate + Formate + H+, proton + 2,5-Diamino-6-(5-phospho-D-ribosylamino)pyrimidin-4(3H)-one in the chloroplast. GTP 7,8-8,9-dihydrolase (diphosphate-forming) (EC 3.5.4.25), no gene assigned.
- H2O, water + 5-Amino-6-(5'-phospho-D-ribitylamino)uracil <-> Orthophosphate + 2 H+, proton + 5-Amino-6-(1-D-ribitylamino)uracil in the chloroplast. 5-amino-6-(5-phospho-D-ribitylamino)uracil phosphohydrolase (EC 3.1.3.104), no gene assigned.
- H+, proton + Ribulose 5-phosphate -> Formate + L-3,4-Dihydroxybutan-2-one 4-phosphate in the chloroplast. D-ribulose 5-phosphate formate-lyase (L-3,4-dihydroxybutan-2-one 4-phosphate-forming) (EC 4.1.99.12), encoded by EPI10_004763.
- 5-Amino-6-(1-D-ribitylamino)uracil + L-3,4-Dihydroxybutan-2-one 4-phosphate <-> 2 H2O, water + Orthophosphate + 2 H+, proton + 6,7-Dimethyl-8-(D-ribityl)lumazine in the chloroplast. lumazine synthase; 2.5.1.78, encoded by EPI10_026086.
- H2O, water + H+, proton + 2,5-Diamino-6-(5-phospho-D-ribosylamino)pyrimidin-4(3H)-one -> Ammonia + 5-Amino-6-(5'-phosphoribosylamino)uracil in the chloroplast. diaminohydroxyphosphoribosylaminopyrimidine deaminase; 3.5.4.26, encoded by EPI10_017368.
- NADPH + H+, proton + 5-Amino-6-(5'-phosphoribosylamino)uracil -> NADP+ + 5-Amino-6-(5'-phospho-D-ribitylamino)uracil in the chloroplast. aminodioxyphosphoribosylaminopyrimidine reductase; 1.1.1.193, encoded by EPI10_014382.
- Adenosine 5-triphosphate + H+, proton + Riboflavin -> Adenosine 5-diphosphate + FMN; Riboflavin-5-phosphate in the chloroplast. riboflavin kinase; 2.7.1.26, no gene assigned.
- Adenosine 5-triphosphate + H+, proton + FMN; Riboflavin-5-phosphate -> Diphosphate, Pyrophosphate + FAD; Flavin adenine dinucleotide in the chloroplast. FAD synthase; 2.7.7.2, no gene assigned.
- 2 6,7-Dimethyl-8-(D-ribityl)lumazine -> 5-Amino-6-(1-D-ribitylamino)uracil + Riboflavin in the chloroplast. riboflavin synthase; 2.5.1.9, no gene assigned.
- Riboflavin [chloroplast] -> Riboflavin [cytosol]. riboflavin transporter, no gene assigned. Riboflavin produced in chloroplasts and metabolized in plastid, cytosol, mitochondrion according to Sandoval et al 2008 ( 10.1074/jbc.M803416200 )

Genes: EPI10_004763, EPI10_017368, EPI10_014382, EPI10_026086, EPI10_004005, Potri.007G057200, Potri.005G112900

Subsystem: Riboflavin metabolism